AGORA2 Klebsiella pneumoniae ATCC BAA 1705: Pyruvate metabolism
Organism: Klebsiella pneumoniae ATCC BAA 1705
38 reactions and 90 genes.
Reactions are grouped by the subsystem they have in other AGORA2 strains.

- H2O + S-(2-Hydroxyacyl)glutathione <-> 2-Hydroxy carboxylate + Reduced glutathione in the cytoplasm. S-(2-Hydroxyacyl)glutathione hydrolase, encoded by WP_002916589.1.
- Reduced glutathione + methylglyoxal -> (R)-S-lactoylglutathionate(1-) in the cytoplasm. Lactoylglutathione Lyase (EC 4.4.1.5), encoded by WP_002907764.1 or KPBAA1705_RS06700.
- H2O + (R)-S-lactoylglutathionate(1-) -> Reduced glutathione + H+ + D-lactate in the cytoplasm. Hydroxyacylglutathione Hydrolase (EC 3.1.2.6), encoded by WP_004152035.1 or KPBAA1705_RS13280 or WP_002916589.1.
- 2 Ferricytochrome c + D-lactate -> 2 Ferrocytochrome C + 2 H+ + Pyruvate in the cytoplasm. D-Lactate dehydrogenase irreversible (EC 1.1.2.4, 1.1.2.5), encoded by WP_002912827.1 or KPBAA1705_RS21435 or KPBAA1705_RS04110.
- 2-Oxobutanoate + H+ + Pyruvate -> (S)-2-Aceto-2-hydroxybutanoate + CO2 in the cytoplasm. 2-aceto-2-hydroxybutanoate synthase (EC 2.2.1.6), encoded by WP_004151180.1 or WP_002915043.1.
- Acetylenedicarboxylate + H2O + H+ <-> CO2 + Pyruvate in the cytoplasm. acetylenedicarboxylate carboxy-lyase (pyruvate-forming), encoded by WP_002915869.1.
- Propanal + Pyruvate <-> 4-Hydroxy-2-oxohexanoate in the cytoplasm. 4-hydroxy-2-oxohexanoate pyruvate-lyase (propanal-forming), encoded by KPBAA1705_RS20910 or WP_004151836.1.
- D-lactate + NAD+ <-> H+ + NADH + Pyruvate in the cytoplasm. D-Lactate Dehydrogenase (EC 1.1.1.28), encoded by KPBAA1705_RS21435 or KPBAA1705_RS04110 or WP_002912827.1 or WP_002912827.1 or KPBAA1705_RS04110 or KPBAA1705_RS21435.
- CoA + Pyruvate -> Acetyl-CoA + Formate in the cytoplasm. pyruvate formate lyase (EC 2.3.1.54), encoded by KPBAA1705_RS19210 or KPBAA1705_RS07530 or KPBAA1705_RS15665 or KPBAA1705_RS26615 or KPBAA1705_RS19215 or KPBAA1705_RS07525.
- Acetaldehyde + CoA + NAD+ <-> Acetyl-CoA + H+ + NADH in the cytoplasm. acetaldehyde dehydrogenase (acetylating) (EC 1.2.1.10), encoded by KPBAA1705_RS20490 or WP_002908597.1 or KPBAA1705_RS25830.
- Acetyl-CoA + Carboxybiotin-carboxyl-carrier protein -> Holocarboxylase (biotin covalent bound to Lys residue of apoC) + Malonyl-CoA in the cytoplasm. Acetyl-CoA:carbon-dioxide ligase (ADP-forming) (EC 6.4.1.2), encoded by KPBAA1705_RS05370 and KPBAA1705_RS22100.
- Acetyl-CoA + CO2 + Reduced ferredoxin <-> CoA + Oxidized ferredoxin + H+ + Pyruvate in the cytoplasm. Pyruvate-flavodoxin oxidoreductase (EC 1.2.7.-) (EC 1.2.7.1), encoded by KPBAA1705_RS04095.
- H2O + Pyruvate + Ubiquinone-8 -> Acetate + CO2 + Ubiquinol-8 in the cytoplasm. pyruvate oxidase (EC 1.2.2.2), encoded by KPBAA1705_RS19350.
- Acetate + ATP <-> Acetyl phosphate + ADP in the cytoplasm. acetate kinase (EC 2.7.2.1), encoded by WP_002913195.1 or KPBAA1705_RS22005 or KPBAA1705_RS15660 or KPBAA1705_RS15660 or WP_002915859.1.
- Acetyl phosphate + H2O -> Acetate + H+ + phosphate in the cytoplasm. acylphosphatase (2) (EC 3.6.1.7), encoded by KPBAA1705_RS18895.
- Acetyl-CoA + phosphate <-> Acetyl phosphate + CoA in the cytoplasm. phosphotransacetylase (EC 2.3.1.8), encoded by WP_002913722.1 or KPBAA1705_RS22010 or WP_002913196.1.
- H+ + Pyruvate -> Acetaldehyde + CO2 in the cytoplasm. pyruvate decarboxylase (EC 4.1.1.1), encoded by KPBAA1705_RS22275 or KPBAA1705_RS22275.
- H+ + O2 + phosphate + Pyruvate -> Acetyl phosphate + CO2 + Hydrogen peroxide in the cytoplasm. pyruvate oxidase (EC 1.2.3.3), encoded by WP_002896406.1.
- Formate + H+ -> CO2 + Hydrogen in the cytoplasm. Formate-hydrogen lyase (EC 1.2.1.2, 1.12.1.2), no gene assigned.
- D-lactate + Ubiquinone-8 -> Pyruvate + Ubiquinol-8 in the cytoplasm. D-lactate dehydrogenase (EC 1.1.2.4), encoded by WP_002912827.1 or KPBAA1705_RS04110 or KPBAA1705_RS21435.
- (3S)-citramalyl-CoA(5-) <-> H2O + itaconyl-CoA(5-) in the cytoplasm. L-Citramalyl-CoA hydro-lyase, encoded by KPBAA1705_RS14020.
- Aminoacetaldehyde + H2O + NAD+ <-> Glycine + 2 H+ + NADH in the cytoplasm. aldehyde dehydrogenase (aminoacetaldehyde, nad[c]) (EC 1.2.1.3), encoded by WP_004151035.1 or WP_004151779.1 or KPBAA1705_RS05950 or WP_004150814.1 or KPBAA1705_RS24240 or WP_004152003.1 or WP_004151568.1 or WP_002901243.1 or WP_002915818.1 or KPBAA1705_RS14415 or WP_014342931.1.
- (R)-Acetoin + NAD+ -> Diacetyl + H+ + NADH in the cytoplasm. acetoin dehydrogenase (EC 1.1.1.5), encoded by KPBAA1705_RS07035.
- (R)-Acetoin <-> (S)-Acetoin in the cytoplasm. (R)-Acetoin racemase, encoded by KPBAA1705_RS10925 or WP_002920259.1 or KPBAA1705_RS09685 or KPBAA1705_RS09455.
- CO2 + NADH + Succinyl-CoA -> 2-Oxoglutarate + CoA + NAD+ in the cytoplasm. 2-Oxogluterate synthase (EC 1.2.4.2, 1.8.1.4, 2.3.1.61), encoded by KPBAA1705_RS08125 or KPBAA1705_RS08120 or WP_004151782.1.
- D-Glyceraldehyde + H+ + NADH <-> Glycerol + NAD+ in the cytoplasm. alcohol dehydrogenase (glycerol) (EC 1.1.1.1), encoded by WP_002904422.1 or WP_004217197.1 or KPBAA1705_RS11485 or KPBAA1705_RS02310 or KPBAA1705_RS06830 or WP_004151427.1 or KPBAA1705_RS20490 or WP_002901258.1 or WP_004173216.1 or WP_002901714.1 or WP_002886990.1 or KPBAA1705_RS19785 or KPBAA1705_RS01955 or KPBAA1705_RS03325.
- H+ + NADH + Propanal <-> NAD+ + 1-Propanol in the cytoplasm. alcohol dehydrogenase Propanal, encoded by WP_004150927.1 or KPBAA1705_RS23340.
- glycerone + Phosphoenolpyruvate -> Dihydroxyacetone phosphate + Pyruvate in the cytoplasm. Dihydroxyacetone phosphotransferase (EC 2.7.1.121), encoded by KPBAA1705_RS23305 or KPBAA1705_RS23305 or KPBAA1705_RS23305 or KPBAA1705_RS23310 or KPBAA1705_RS23305 or KPBAA1705_RS23315.
- Dihydroxyacetone phosphate -> methylglyoxal + phosphate in the cytoplasm. Methylglyoxal Synthase (EC 4.2.3.3), encoded by WP_004176651.1 or KPBAA1705_RS18925.
- enol-Oxaloacetate <-> Acetylenedicarboxylate + H2O in the cytoplasm. 2-Hydroxyethylenedicarboxylate hydro-lyase, encoded by WP_002915869.1.
- H2O + (S)-lactaldehyde + NAD+ -> 2 H+ + L-lactate + NADH in the cytoplasm. Lactaldehyde Dehydrogenase (EC 1.2.1.22), encoded by KPBAA1705_RS04800 or KPBAA1705_RS04335.
- L-lactate -> Acetaldehyde + Formate in the cytoplasm. S lactate acetaldehyde lyase formate forming, encoded by KPBAA1705_RS12240 or KPBAA1705_RS09675.
- 2 Ferricytochrome c + L-lactate -> 2 Ferrocytochrome C + 2 H+ + Pyruvate in the cytoplasm. L-Lactate dehydrogenase, irreversible, encoded by WP_002904491.1 or KPBAA1705_RS02330 or KPBAA1705_RS20770 or KPBAA1705_RS15990.
- L-lactate + Ubiquinone-8 -> Pyruvate + Ubiquinol-8 in the cytoplasm. L-Lactate dehydrogenase (ubiquinone) (EC 1.1.2.3), encoded by WP_002904491.1 or KPBAA1705_RS02330 or KPBAA1705_RS20770 or KPBAA1705_RS15990.
- L-lactate + Menaquinone 8 -> Menaquinol 8 + Pyruvate in the cytoplasm. L-Lactate dehydrogenase (menaquinone) (EC 1.1.2.3), encoded by KPBAA1705_RS20770 or WP_002904491.1 or KPBAA1705_RS02330 or KPBAA1705_RS15990.
- glycolaldehyde + H+ + NADH <-> 1,2-Ethanediol + NAD+ in the cytoplasm. Lactaldehyde reductase (glycolaldehyde), encoded by WP_002882871.1 or WP_004151075.1 or KPBAA1705_RS25220.
- L-malate + NADP+ -> CO2 + NADPH + Pyruvate in the cytoplasm. Malic Enzyme (NADP) (EC 1.1.1.40), encoded by KPBAA1705_RS25870.
- CO2 + H2O + Phosphoenolpyruvate -> H+ + Oxaloacetate + phosphate in the cytoplasm. phosphoenolpyruvate carboxylase (EC 4.1.1.31), encoded by WP_004151857.1 or KPBAA1705_RS04605.